# Cardiolipin Biosynthesis CL(i-13:0/i-17:0/i-17:0/i-19:0) (SMP0058717, PW059642)

Organism: Homo sapiens
Category: Disease

## Description
Cardiolipin (CL) is an important component of the inner mitochondrial membrane where it constitutes about 20% of the total lipid composition. It is essential for the optimal function of numerous enzymes that are involved in mitochondrial energy metabolism. (Wikipedia) Cardiolipin biosynthesis occurs mainly in the mitochondria, but there also exists an alternative synthesis route for CDP-diacylglycerol that takes place in the endoplasmic reticulum. This second route may supplement this pathway. All membrane-localized enzymes are coloured dark green in the image. First, dihydroxyacetone phosphate (or glycerone phosphate) from glycolysis is used by the cytosolic enzyme glycerol-3-phosphate dehydrogenase [NAD(+)] to synthesize sn-glycerol 3-phosphate. Second, the mitochondrial outer membrane enzyme glycerol-3-phosphate acyltransferase esterifies an acyl-group to the sn-1 position of sn-glycerol 3-phosphate to form 1-acyl-sn-glycerol 3-phosphate (lysophosphatidic acid or LPA). Third, the enzyme 1-acyl-sn-glycerol-3-phosphate acyltransferase converts LPA into phosphatidic acid (PA or 1,2-diacyl-sn-glycerol 3-phosphate) by esterifying an acyl-group to the sn-2 position of the glycerol backbone. PA is then transferred to the inner mitochondrial membrane to continue cardiolipin synthesis. Fourth, magnesium-dependent phosphatidate cytidylyltransferase catalyzes the conversion of PA into CDP-diacylglycerol. Fifth, CDP-diacylglycerol--glycerol-3-phosphate 3-phosphatidyltransferase synthesizes phosphatidylglycerophosphate (PGP). Sixth, phosphatidylglycerophosphatase and protein-tyrosine phosphatase dephosphorylates PGP to form phosphatidylglycerol (PG). Last, cardiolipin synthase catalyzes the synthesis of cardiolipin by transferring a phosphatidyl group from a second CDP-diacylglycerol to PG. It requires a divalent metal cation cofactor. Newly synthesized cardiolipins undergo remodeling, a process carried out by the enzyme tafazzin. A mutated tafazzin gene disrupts this post-synthetic remodeling and causes Barth syndrome (BTHS), an X-linked human disease (PMID: 16973164). BTHS patients seem to lack acyl specificity and consequently, many potential cardiolipin species can exist (PMID: 16226238).

## Reactions
1. NADH + Dihydroxyacetone phosphate + Hydrogen Ion => NAD + Glycerol 3-phosphate; catalysed by Glycerol-3-phosphate dehydrogenase [NAD(+)], cytoplasmic (GPD1)
2. Isotridecanoyl-CoA + Glycerol 3-phosphate => Coenzyme A + LPA(i-13:0/0:0); catalysed by Glycerol-3-phosphate acyltransferase 1, mitochondrial (GPAM)
3. LPA(i-13:0/0:0) + Isoheptadecanoyl-CoA => Coenzyme A + PA(i-13:0/i-17:0); catalysed by 1-acyl-sn-glycerol-3-phosphate acyltransferase epsilon (AGPAT5)
4. Cytidine triphosphate + PA(i-13:0/i-17:0) => CDP-DG(i-13:0/i-17:0) + Pyrophosphate; catalysed by Phosphatidate cytidylyltransferase 2 (CDS2); EC 2.7.7.41
5. CDP-DG(i-13:0/i-17:0) + Glycerol 3-phosphate => Cytidine monophosphate + PGP(i-13:0/i-17:0); catalysed by CDP-diacylglycerol--glycerol-3-phosphate 3-phosphatidyltransferase, mitochondrial (PGS1); EC 2.7.8.5
6. Water + PGP(i-13:0/i-17:0) => PG(i-13:0/i-17:0) + Phosphate; catalysed by Phosphatidylglycerophosphatase and protein-tyrosine phosphatase 1 (PTPMT1)
7. PG(i-13:0/i-17:0) + CDP-DG(i-17:0/i-19:0) => Cytidine monophosphate + CL(i-13:0/i-17:0/i-17:0/i-19:0); catalysed by Cardiolipin synthase (CRLS1)

## Linked pathways
Glycolysis via Dihydroxyacetone phosphate

## Proteins
Phosphatidate cytidylyltransferase 2 (CDS2, O95674); Cardiolipin synthase (CRLS1, Q9UJA2); CDP-diacylglycerol--glycerol-3-phosphate 3-phosphatidyltransferase, mitochondrial (PGS1, Q32NB8); Glycerol-3-phosphate acyltransferase 1, mitochondrial (GPAM, Q9HCL2); Glycerol-3-phosphate dehydrogenase [NAD(+)], cytoplasmic (GPD1, P21695); Phosphatidylglycerophosphatase and protein-tyrosine phosphatase 1 (PTPMT1, Q8WUK0); 1-acyl-sn-glycerol-3-phosphate acyltransferase epsilon (AGPAT5, Q9NUQ2)

## Metabolites
CDP-DG(i-13:0/i-17:0); CDP-DG(i-17:0/i-19:0); CL(i-13:0/i-17:0/i-17:0/i-19:0); Coenzyme A; Cytidine monophosphate; Cytidine triphosphate; Dihydroxyacetone phosphate; Glycerol 3-phosphate; Hydrogen Ion; Isoheptadecanoyl-CoA; Isotridecanoyl-CoA; LPA(i-13:0/0:0); NAD; NADH; PA(i-13:0/i-17:0); PG(i-13:0/i-17:0); PGP(i-13:0/i-17:0); Phosphate; Pyrophosphate; Water

## References
PMID 16678169, PMID 21173190, PMID 22409430, PMID 18238778, PMID 16460752, PMID 24549054, PMID 7772607, PMID 14702039, PMID 17974005